Histidine metabolism in Shigella flexneri 2a (genome 42897.100)
Subsystem of BiGGr 42897_100, a genome-scale metabolic model of Shigella flexneri 2a (genome 42897.100). It holds 8 reactions and 9 genes.
The model file names no subsystems; reactions are grouped by the subsystem or pathway that their identifiers have in BiGG, VMH, KEGG or MetaCyc, so a group may be only a fragment of its pathway.

- water + L-histidinol(1+) + 2 NAD(1-) => 3 hydron + L-histidine zwitterion + 2 NADH(2-) in the cytosol. histidinol dehydrogenase (EC 1.1.1.23), encoded by FHLAOEJC_01888.
- ATP(4-) + D-ribofuranose 5-phosphate(2-) <=> adenosine 5'-monophosphate(2-) + hydron + 5-O-phosphonato-alpha-D-ribofuranosyl diphosphate(5-) in the cytosol. phosphoribosylpyrophosphate synthetase (EC 2.7.6.1), encoded by FHLAOEJC_02905.
- ATP(4-) + 5-O-phosphonato-alpha-D-ribofuranosyl diphosphate(5-) => diphosphate(3-) + 1-(5-phospho-beta-D-ribosyl)-ATP(6-) in the cytosol. ATP phosphoribosyltransferase (EC 2.4.2.17), encoded by FHLAOEJC_01889.
- water + 1-(5-phospho-beta-D-ribosyl)-ATP(6-) => hydron + diphosphate(3-) + 1-(5-phosphonato-beta-D-ribosyl)-5'-AMP(4-) in the cytosol. phosphoribosyl-ATP pyrophosphatase (EC 3.6.1.31), encoded by FHLAOEJC_01882.
- 1-(5-phospho-beta-D-ribosyl)-5-[(5-phospho-beta-D-ribosylamino)methylideneamino]imidazole-4-carboxamide(4-) <=> 5-[(5-phospho-1-deoxy-D-ribulos-1-ylimino)methylamino]-1-(5-phospho-beta-D-ribosyl)imidazole-4-carboxamide(4-) in the cytosol. 1-(5-phosphoribosyl)-5-[(5-phosphoribosylamino)methylideneamino)imidazole-4-carboxamide isomerase (EC 5.3.1.16), encoded by FHLAOEJC_01884.
- L-glutamine + 5-[(5-phospho-1-deoxy-D-ribulos-1-ylimino)methylamino]-1-(5-phospho-beta-D-ribosyl)imidazole-4-carboxamide(4-) => 5-amino-1-(5-phospho-D-ribosyl)imidazole-4-carboxamide(2-) + D-erythro-1-(imidazol-4-yl)glycerol 3-phosphate(2-) + L-glutamate(1-) + hydron in the cytosol. Imidazole-glycerol-3-phosphate synthase (EC 2.4.2.-, 4.1.3.-, 4.3.2.), encoded by FHLAOEJC_01885 and FHLAOEJC_01883.
- D-erythro-1-(imidazol-4-yl)glycerol 3-phosphate(2-) => water + 3-(imidazol-4-yl)-2-oxopropyl phosphate(2-) in the cytosol. imidazoleglycerol-phosphate dehydratase (EC 4.2.1.19), encoded by FHLAOEJC_01886.
- L-glutamate(1-) + 3-(imidazol-4-yl)-2-oxopropyl phosphate(2-) => 2-oxoglutarate(2-) + L-histidinol phosphate(1-) in the cytosol. histidinol-phosphate transaminase (EC 2.6.1.9), encoded by FHLAOEJC_01887.

Genes: FHLAOEJC_01889, FHLAOEJC_01888, FHLAOEJC_01886, FHLAOEJC_02905, FHLAOEJC_01882, FHLAOEJC_01884, FHLAOEJC_01887, FHLAOEJC_01885, FHLAOEJC_01883